A KEGG organism pathway
Organism: Zymomonas mobilis subsp. pomaceae ATCC 29192 (Prokaryotes > Bacteria > Alphaproteobacteria > Zymomonas)
Projected from a reference pathway through KEGG orthologs, so not all of it need apply to this organism.

Reaction sequence 1:
(1) Pantothenate => D-4'-Phosphopantothenate. ATP + Pantothenate <=> ADP + D-4'-Phosphopantothenate (R03018, EC 2.7.1.33). Catalysed by type III pantothenate kinase: Zymop_1252.
(2) D-4'-Phosphopantothenate => (R)-4'-Phosphopantothenoyl-L-cysteine. CTP + D-4'-Phosphopantothenate + L-Cysteine <=> CMP + Diphosphate + (R)-4'-Phosphopantothenoyl-L-cysteine (R04231, EC 6.3.2.5). Catalysed by phosphopantothenoylcysteine decarboxylase / phosphopantothenate---cysteine ligase: Zymop_0111.
(3) (R)-4'-Phosphopantothenoyl-L-cysteine => Pantetheine 4'-phosphate. (R)-4'-Phosphopantothenoyl-L-cysteine <=> Pantetheine 4'-phosphate + CO2 (R03269, EC 4.1.1.36). Catalysed by phosphopantothenoylcysteine decarboxylase / phosphopantothenate---cysteine ligase: Zymop_0111.
(4) Pantetheine 4'-phosphate <=> Dephospho-CoA. ATP + Pantetheine 4'-phosphate <=> Diphosphate + Dephospho-CoA (R03035, EC 2.7.7.3). Catalysed by pantetheine-phosphate adenylyltransferase: Zymop_0411.
(5) Dephospho-CoA => CoA. ATP + Dephospho-CoA <=> ADP + CoA (R00130, EC 2.7.1.24). Catalysed by dephospho-CoA kinase: Zymop_1158.

Further reactions:
* L-Valine <=> 3-Methyl-2-oxobutanoic acid. L-Valine + 2-Oxoglutarate <=> 3-Methyl-2-oxobutanoic acid + L-Glutamate (R01214, EC 2.6.1.42). Catalysed by branched-chain amino acid aminotransferase: Zymop_0355.
* Pantetheine 4'-phosphate <=> Dephospho-CoA. Dephospho-CoA + H2O <=> Pantetheine 4'-phosphate + AMP (R03036, EC 3.6.1.9). Catalysed by nucleoside triphosphate diphosphatase: Zymop_0194.
* CoA + Apo-[acyl-carrier protein] => Acyl-carrier protein + Adenosine 3',5'-bisphosphate. CoA + Apo-[acyl-carrier protein] <=> Adenosine 3',5'-bisphosphate + Acyl-carrier protein (R01625, EC 2.7.8.7). Catalysed by holo-[acyl-carrier protein] synthase: Zymop_1408.
* Pyruvate => (S)-2-Acetolactate. (S)-2-Acetolactate + CO2 <=> 2 Pyruvate (R00226, EC 2.2.1.6). Catalysed by acetolactate synthase I/II/III large subunit: Zymop_0157, Zymop_0545; acetolactate synthase I/III small subunit: Zymop_0156.
* (S)-2-Acetolactate => (R)-2,3-Dihydroxy-3-methylbutanoate. (R)-2,3-Dihydroxy-3-methylbutanoate + NADP+ <=> (S)-2-Acetolactate + NADPH + H+ (R04439, EC 1.1.1.86). Catalysed by ketol-acid reductoisomerase: Zymop_0155.
* (R)-2,3-Dihydroxy-3-methylbutanoate => 3-Methyl-2-oxobutanoic acid. (R)-2,3-Dihydroxy-3-methylbutanoate <=> 3-Methyl-2-oxobutanoic acid + H2O (R04441, EC 4.2.1.9). Catalysed by dihydroxy-acid dehydratase: Zymop_1000.
* Pantetheine => Pantetheine 4'-phosphate. ATP + Pantetheine <=> ADP + Pantetheine 4'-phosphate (R02971, EC 2.7.1.33). Catalysed by type III pantothenate kinase: Zymop_1252.
* N-((R)-Pantothenoyl)-L-cysteine => (R)-4'-Phosphopantothenoyl-L-cysteine. ATP + N-((R)-Pantothenoyl)-L-cysteine <=> ADP + (R)-4'-Phosphopantothenoyl-L-cysteine (R04391, EC 2.7.1.33). Catalysed by type III pantothenate kinase: Zymop_1252.

This pathway is Pantothenate and CoA biosynthesis - Zymomonas mobilis subsp. pomaceae ATCC 29192.
KEGG pathway zmp00770
Class: Metabolism > Metabolism of cofactors and vitamins

Modules complete in this genome:
* Valine/isoleucine biosynthesis, pyruvate => valine / 2-oxobutanoate => isoleucine (M00019)
* Coenzyme A biosynthesis, pantothenate => CoA (M00120)
